bin_151 (hariszaf/microbetag): D-Glutamine and D-glutamate metabolism
Organism: an organism or community that the file does not name
3 reactions and 5 genes.
The model file names no subsystems; reactions are grouped by the subsystem or pathway that their identifiers have in BiGG, VMH, KEGG or MetaCyc, so a group may be only a fragment of its pathway.

- UDP-MurNAc + ATP + L-Alanine -> UDP-N-acetylmuramoyl-L-alanine + ADP + Phosphate + H+ in the cytosol. UDP-N-acetylmuramate:L-alanine ligase (ADP-forming) (EC 6.3.2.8), encoded by bin_151.peg.970 or bin_151.peg.721.
- D-Glutamate + ATP + UDP-N-acetylmuramoyl-L-alanine -> ADP + Phosphate + H+ + UDP-N-acetylmuramoyl-L-alanyl-D-glutamate in the cytosol. UDP-N-acetylmuramoyl-L-alanine:D-glutamate ligase(ADP-forming) (EC 6.3.2.9), encoded by bin_151.peg.1627 or bin_151.peg.1205.
- L-Glutamate <-> D-Glutamate in the cytosol. glutamate racemase (EC 5.1.1.3), encoded by bin_151.peg.209.